One subsystem of Gut microbiome atlas model msp_0598, a genome-scale metabolic model of Prevotella sp. CAG:1092 (metagenomic species pangenome msp_0598): 23 reactions.
The model file names no subsystems; reactions are grouped by the subsystem or pathway that their identifiers have in BiGG, VMH, KEGG or MetaCyc, so a group may be only a fragment of its pathway.

reaction | equation | compartment | EC | gene rule | PMID
Urea-1-carboxylate amidohydrolase | H2O + 3 H+ + Allophanate -> 2 CO2 + 2 NH3 | cytosol | 3.5.1.54 | - | -
L-Arginine iminohydrolase | H2O + L-Arginine -> NH3 + Citrulline | cytosol | 3.5.3.6 | - | -
L-Arginine carboxy-lyase | L-Arginine + H+ -> CO2 + Agmatine | cytosol | 4.1.1.19 | - | -
Agmatine iminohydrolase | H2O + Agmatine -> NH3 + N-Carbamoylputrescine | cytosol | 3.5.3.12 | - | -
N-Carbamoylputrescine amidohydrolase | H2O + 2 H+ + N-Carbamoylputrescine -> CO2 + NH3 + Putrescine | cytosol | 3.5.1.53 | - | -
Acetyl-CoA:alkane-alpha,omega-diamine N-acetyltransferase | Acetyl-CoA + Putrescine -> CoA + H+ + N-Acetylputrescine | cytosol | 2.3.1.57 | - | -
putrescine:2-oxoglutarate aminotransferase | 2-Oxoglutarate + Putrescine <-> L-Glutamate + 4-Aminobutanal | cytosol | 2.6.1.29, 2.6.1.82 | - | -
ATP:L-glutamate 5-phosphotransferase | ATP + L-Glutamate + H+ <-> ADP + L-Glutamyl 5-phosphate | cytosol | 2.7.2.11 | - | -
L-Glutamate-5-semialdehyde:NADP+ 5-oxidoreductase (phosphorylationg) | NADP + Phosphate + L-Glutamate5-semialdehyde <-> NADPH + L-Glutamyl 5-phosphate | cytosol | 1.2.1.41 | - | -
N2-Acetyl-L-ornithine:2-oxoglutarate aminotransferase | 2-Oxoglutarate + N-Acetylornithine <-> L-Glutamate + 2-Acetamido-5-oxopentanoate | cytosol | 2.6.1.11 | - | -
N-Acetyl-L-glutamate-5-semialdehyde:NADP+ 5-oxidoreductase | NADP + Phosphate + 2-Acetamido-5-oxopentanoate <-> NADPH + n-acetylglutamyl-phosphate | cytosol | 1.2.1.38 | - | -
ATP:N-acetyl-L-glutamate 5-phosphotransferase | ATP + H+ + N-Acetyl-L-glutamate <-> ADP + n-acetylglutamyl-phosphate | cytosol | 2.7.2.8 | - | -
4-Aminobutyraldehyde:NAD+ oxidoreductase | H2O + NADP + 4-Aminobutanal -> NADPH + 2 H+ + GABA | cytosol | 1.2.1.3 | - | -
4-aminobutanal:NAD+ 1-oxidoreductase | H2O + NAD + 4-Aminobutanal -> NADH + 2 H+ + GABA | cytosol | 1.2.1.19, 1.2.1.3 | - | -
N2-Acetyl-L-ornithine amidohydrolase | H2O + N-Acetylornithine -> Acetate + Ornithine | cytosol | 3.5.1.14, 3.5.1.16 | - | -
L-Ornithine carboxy-lyase | Ornithine + H+ -> CO2 + Putrescine | cytosol | 4.1.1.17 | - | -
L-Ornithine ammonia-lyase(cyclizing) | Ornithine -> NH3 + H+ + L-Proline | cytosol | 4.3.1.12 | - | -
L-Proline:NAD+ 5-oxidoreductase | NAD + L-Proline <-> NADH + H+ + 1-Pyrroline-5-carboxylate | cytosol | 1.5.1.2 | - | -
L-Proline:NADP+ 5-oxidoreductase | NADP + L-Proline <-> NADPH + H+ + 1-Pyrroline-5-carboxylate | cytosol | 1.5.1.2 | - | -
trans-4-Hydroxy-L-proline:NAD+ 5-oxidoreductase | NAD + trans-4-Hydroxy-L-proline <-> NADH + H+ + 3-Hydroxy-L-1-pyrroline-5-carboxylate | cytosol | 1.5.1.2, 1.5.1.12 | - | -
trans-4-Hydroxy-L-proline:NADP+ 5-oxidoreductase | NADP + trans-4-Hydroxy-L-proline <-> NADPH + H+ + 3-Hydroxy-L-1-pyrroline-5-carboxylate | cytosol | 1.5.1.2, 1.5.1.12 | - | -
N4-Acetylaminobutanal:NAD+ oxidoreductase | H2O + NAD + N4-Acetylaminobutanal -> NADH + 2 H+ + 4-Acetamidobutanoate | cytosol | 1.2.1.3 | - | -
carbamoyl-phosphate:N2-succinyl-L-ornithine carbamoyltransferase | Carbamoylphosphate + N2-Succinyl-L-ornithine <-> Phosphate + N-Succinyl-L-citrulline | cytosol | 2.1.3.11 | - | -

Subsystem: Arginine and proline metabolism